Aminobenzoate degradation in Salmonella enterica subsp enterica serovar Dublin str SL1438
Subsystem of AGORA2 Salmonella enterica subsp enterica serovar Dublin str SL1438, a genome-scale metabolic model of Salmonella enterica subsp enterica serovar Dublin str SL1438, version 2.01. It holds 9 reactions and 10 genes.

- 4-hydroxybenzoate + H+ <=> CO2 + Phenol in the cytosol. 4 hydroxybenzoate carboxy lyase phenol forming, encoded by SEEDSL_RS27115.
- Aryl dialkyl phosphate + H2O <=> Dialkyl phosphate + H+ + Phenol in the cytosol. Aryl dialkyl phosphate hydrolase, encoded by SEEDSL_RS39660 or WP_001675137.1.
- 4-nitrophenyl phosphate(2-) + H2O => H+ + phosphate + 4-Hydroxynitrobenzene, p-Nitrophenol in the cytosol. 4-Nitrophenyl phosphate phosphohydrolase (EC 3.1.3.1, 3.1.3.2, 3.1.3.41), encoded by WP_000985575.1 or WP_000217910.1.
- anthranilate + ATP <=> N-Adenylylanthranilate + Diphosphate in the cytosol. ATP:anthranilate N-adenylyltransferase, encoded by SEEDSL_RS46520.
- 4-Aminobenzoate + 2 H+ + NADPH + O2 => 4-Aminophenol + CO2 + H2O + NADP+ in the cytosol. 4-aminobenzoate,NADPH:oxygen oxidoreductase (1-hydroxylating, decarboxylating), encoded by SEEDSL_RS47370.
- 4-Aminobenzoate + 2 H+ + NADH + O2 => 4-Aminophenol + CO2 + H2O + NAD+ in the cytosol. 4-aminobenzoate,NADH:oxygen oxidoreductase (1-hydroxylating, decarboxylating), encoded by SEEDSL_RS47370.
- Benzamide + H2O => benzoate + Ammonium in the cytosol. Acylamide aminohydrolase (EC 3.5.1.4), encoded by SEEDSL_RS39050.
- Dihydrophloroglucinol + H2O <=> 3-Hydroxy-5-oxohexanoate + H+ in the cytosol. Dihydrophloroglucinol hydrolase, encoded by SEEDSL_RS43295.
- Benzaldehyde cyanohydrin <=> Benzaldehyde + hydrogen cyanide in the cytosol. Mandelonitrile benzaldehyde-lyase, encoded by WP_001186140.1.

Genes: SEEDSL_RS27115, WP_000985575.1, WP_000217910.1, SEEDSL_RS46520, SEEDSL_RS47370, SEEDSL_RS39660, WP_001675137.1, SEEDSL_RS39050, SEEDSL_RS43295, WP_001186140.1